One subsystem of L_lactis_NZ9000 (DriesClose/Validation-PaRMMoSaHN), a genome-scale metabolic model of an organism or community that the file does not name: 9 reactions and 4 genes.

1. D-glucose-6-phosphate aldose-ketose-isomerase, EC 5.3.1.9
   D-glucose-6-phosphate ⇌ D-fructose-6-phosphate  (cytosol)
   Genes: KDHFCO_12730

2. L-glutamine:D-fructose-6-phosphate isomerase (deaminating), EC 2.6.1.16, 5.3.1.19
   L-Glutamine + D-fructose-6-phosphate ⇌ L-Glutamate + D-Glucosamine phosphate  (cytosol)
   Genes: KDHFCO_07875

3. L-glutamine:D-fructose-6-phosphate isomerase (deaminating), EC 2.6.1.16, 5.3.1.19
   L-Glutamine + 6-O-phosphonato-beta-D-fructofuranose ⇌ L-Glutamate + D-Glucosamine phosphate  (cytosol)
   Genes: KDHFCO_07875

4. D-Glucosamine 1-phosphate 1,6-phosphomutase, EC 5.4.2.10
   D-Glucosamine1-phosphate ⇌ D-Glucosamine phosphate  (cytosol)
   Genes: KDHFCO_02345

5. beta-D-Glucose 6-phosphate ketol-isomerase, EC 5.3.1.9
   beta-D-Glucose 6-phosphate ⇌ D-fructose-6-phosphate  (cytosol)
   Genes: KDHFCO_12730

6. alpha-D-Glucose 6-phosphate ketol-isomerase, EC 5.3.1.9
   D-glucose-6-phosphate ⇌ beta-D-Glucose 6-phosphate  (cytosol)
   Genes: KDHFCO_12730

7. Acetyl-CoA:D-glucosamine-1-phosphate N-acetyltransferase, EC 2.3.1.157
   Acetyl-CoA + D-Glucosamine1-phosphate → H+ + CoA + N-Acetyl-D-glucosamine1-phosphate  (cytosol)
   Genes: KDHFCO_10725

8. UTP:N-acetyl-alpha-D-glucosamine-1-phosphate uridylyltransferase, EC 2.7.7.23
   UTP + N-Acetyl-D-glucosamine1-phosphate ⇌ PPi + UDP-N-acetylglucosamine  (cytosol)
   Genes: KDHFCO_10725

9. alpha-D-Glucose 6-phosphate ketol-isomerase, EC 5.3.1.9
   6-O-phosphonato-alpha-D-glucopyranose ⇌ 6-O-phosphonato-beta-D-fructofuranose  (cytosol)
   Genes: KDHFCO_12730

Subsystem: UDP-N-acetyl-D-glucosamine biosynthesis I